Lysine metabolism in Mycobacterium icosiumassiliensis 8WA6
Subsystem of EMBL GEMs Mycobacterium icosiumassiliensis 8WA6, a genome-scale metabolic model of Mycobacterium icosiumassiliensis 8WA6. It holds 6 reactions and 3 genes.
The model file names no subsystems; reactions are grouped by the subsystem or pathway that their identifiers have in BiGG, VMH, KEGG or MetaCyc, so a group may be only a fragment of its pathway.

- L-Lysine + O2 → CO2 + H+ + H2O + 5-Aminopentanamide in the cytosol. Lysine oxygenase (EC 1.13.12.2), no gene assigned.
- H2O + 5-Aminopentanamide → 5-Aminopentanoate + Ammonia in the cytosol. APENTAMAH (EC 3.5.1.30), no gene assigned.
- 2-Oxoglutarate + 5-Aminopentanoate ⇌ L-Glutamate + 5-Oxopentanoate in the cytosol. 5-aminopentanoate:2-oxoglutarate aminotransferase (EC 2.6.1.48), no gene assigned.
- H2O + NAD+ + 5-Oxopentanoate → 2 H+ + NADH + Glutarate in the cytosol. Glutarate-semialdehyde:NAD+ oxidoreductase (EC 1.2.1.20), encoded by WP_005138711.1 or WP_067971035.1.
- ATP + CoA + Glutarate → ADP + Phosphate + Glutaryl-CoA in the cytosol. Glutaryl-CoA synthetase (EC 6.2.1.6), no gene assigned.
- FAD + H+ + Glutaryl-CoA → Crotonoyl-CoA + CO2 + FADH2 in the cytosol. Glutaryl-CoA dehydrogenase (citosol) (EC 1.3.99.7), encoded by WP_067968180.1.